One subsystem of 2702.166 (emmamglass/bacterialvaginosis_interactions), a genome-scale metabolic model of Gardnerella vaginalis: 5 reactions and 6 genes.
The model file names no subsystems; reactions are grouped by the subsystem or pathway that their identifiers have in BiGG, VMH, KEGG or MetaCyc, so a group may be only a fragment of its pathway.
Identifiers like gva:HMPREF0424_0663 are KEGG genes, often of other species, which seem to stand in for this genome's matching genes.

1. 2-Hydroxybutyrate:NAD+ oxidoreductase, EC 1.1.1.27
   2-Hydroxybutyrate + NAD ⇌ 2-Oxobutyrate + NADH + H+  (cytosol)
   Genes: gva:HMPREF0424_0663 or gvg:HMPREF0421_20527

2. 2-Oxobutanoate formate lyase, EC 2.3.1.-, 2.3.1.54
   CoA + 2-Oxobutyrate ⇌ Formate + Propionyl-CoA  (cytosol)
   Genes: gvg:HMPREF0421_20633

3. PTAALT-RXN, EC 2.3.1.-, 2.3.1.222, 2.3.1.8
   Phosphate + Propionyl-CoA ⇌ CoA + Propionyl phosphate  (cytosol)
   Genes: gvh:HMPREF9231_0975

4. ATP:propanoate phosphotransferase, EC 2.7.2.1, 2.7.2.15
   Propionate + ATP ⇌ Propionyl phosphate + ADP  (cytosol)
   Genes: gvh:HMPREF9231_0976

5. Propane-1,2-diol:NAD+ oxidoreductase, EC 1.1.1.77
   1,2-Propanediol + NAD ⇌ L-Lactaldehyde + NADH + H+  (cytosol)
   Genes: gvh:HMPREF9231_0868

Genes: gva:HMPREF0424_0663, gvg:HMPREF0421_20527, gvh:HMPREF9231_0868, gvh:HMPREF9231_0976, gvg:HMPREF0421_20633, gvh:HMPREF9231_0975

Subsystem: Propanoate metabolism